Cell Envelope Biosynthesis in an organism or community that the file does not name
Subsystem of SRR9206304.asm1 (Gibbons-Lab/2021_microbiome_course_data), a genome-scale metabolic model of an organism or community that the file does not name. It holds 44 reactions and 33 genes.
The model file names no subsystems; reactions are grouped by the subsystem or pathway that their identifiers have in BiGG, VMH, KEGG or MetaCyc, so a group may be only a fragment of its pathway.

1. 3-hydroxyacyl-[acyl-carrier-protein] dehydratase (n-C8:0), EC 2.3.1.-, 2.3.1.85, 2.3.1.86, 4.2.1.58, 4.2.1.59, 4.2.1.61
   (R)-3-Hydroxyoctanoyl-[acyl-carrier protein] => H2O + Trans-Oct-2-enoyl-[acyl-carrier protein]  (cytosol)
   Genes: k141_125_44
   KEGG R04537; MetaNetX MNXR94888

2. Enoyl-[acyl-carrier-protein] reductase (NADH) (n-C8:0), EC 2.3.1.-
   H+ + Nicotinamide adenine dinucleotide - reduced + Trans-Oct-2-enoyl-[acyl-carrier protein] => Nicotinamide adenine dinucleotide + Octanoyl-ACP (n-C8:0ACP)  (cytosol)
   Genes: k141_194_34
   MetaNetX MNXR97867

3. Fatty-acyl-ACP hydrolase, EC 3.1.2.21
   H2O + Octanoyl-ACP (n-C8:0ACP) => Acyl carrier protein + H+ + Octanoate (n-C8:0)  (cytosol)
   MetaNetX MNXR99125

4. Acyl-[acyl-carrier-protein] synthetase  (n-C14:1), EC 6.2.1.20
   Acyl carrier protein + ATP + Tetradecenoate (n-C14:1) => AMP + Diphosphate + Cis-tetradec-7-enoyl-[acyl-carrier protein] (n-C14:1)  (cytosol)
   Genes: k141_167_23 or k141_40_27 or (k141_167_23 and k141_8_4)
   MetaNetX MNXR95141

5. Acyl-[acyl-carrier-protein] synthetase  (n-C16:1)
   Acyl carrier protein + ATP + Hexadecenoate (n-C16:1) => AMP + Cis-hexadec-9-enoyl-[acyl-carrier protein] (n-C16:1) + Diphosphate  (cytosol)
   Genes: k141_167_23 or k141_40_27 or (k141_167_23 and k141_8_4)
   MetaNetX MNXR95143

6. Acyl-[acyl-carrier-protein] synthetase  (n-C12:0), EC 6.2.1.
   Acyl carrier protein + ATP + Dodecanoate (n-C12:0) => AMP + Dodecanoyl-ACP (n-C12:0ACP) + Diphosphate  (cytosol)
   Genes: k141_167_23 or k141_40_27 or (k141_167_23 and k141_8_4)
   MetaNetX MNXR95146

7. Acyl-[acyl-carrier-protein] synthetase  (n-C8:0), EC 6.2.1.
   Acyl carrier protein + ATP + Octanoate (n-C8:0) => AMP + Octanoyl-ACP (n-C8:0ACP) + Diphosphate  (cytosol)
   Genes: k141_167_23 or k141_40_27 or (k141_167_23 and k141_8_4)
   MetaNetX MNXR95148

8. D-alanine-D-alanine ligase (reversible), EC 6.3.2.4
   2 D-Alanine + ATP <=> ADP + D-Alanyl-D-alanine + H+ + Phosphate  (cytosol)
   Genes: k141_123_9 or k141_148_30
   Rhea 11224, 11225; KEGG R01150; MetaNetX MNXR95678

9. UDP-N-acetylmuramoyl-L-alanyl-D-glutamyl-meso-2,6-diaminopimeloyl-D-alanyl-D-alanine synthetase, EC 6.3.2.10
   D-Alanyl-D-alanine + ATP + UDP-N-acetylmuramoyl-L-alanyl-D-gamma-glutamyl-meso-2,6-diaminopimelate => ADP + H+ + Phosphate + UDP-N-acetylmuramoyl-L-alanyl-D-glutamyl-meso-2,6-diaminopimeloyl-D-alanyl-D-alanine  (cytosol)
   Genes: k141_148_80
   MetaNetX MNXR105094

10. Phospho-N-acetylmuramoyl-pentapeptide-transferase (meso-2,6-diaminopimelate), EC 2.7.8.13
   Undecaprenyl phosphate + UDP-N-acetylmuramoyl-L-alanyl-D-glutamyl-meso-2,6-diaminopimeloyl-D-alanyl-D-alanine => Undecaprenyl-diphospho-N-acetylmuramoyl-L-alanyl-D-glutamyl-meso-2,6-diaminopimeloyl-D-alanyl-D-alanine + UMP  (cytosol)
   Genes: k141_28_22
   MetaNetX MNXR102373

11. UDP-N-acetylglucosamine-N-acetylmuramyl-(pentapeptide)pyrophosphoryl-undecaprenol N-acetylglucosamine transferase, EC 2.4.1.227
   UDP-N-acetyl-D-glucosamine + Undecaprenyl-diphospho-N-acetylmuramoyl-L-alanyl-D-glutamyl-meso-2,6-diaminopimeloyl-D-alanyl-D-alanine => H+ + Undecaprenyl-diphospho-N-acetylmuramoyl-(N-acetylglucosamine)-L-ala-D-glu-meso-2,6-diaminopimeloyl-D-ala-D-ala + UDP  (cytosol)
   Genes: k141_28_19
   Rhea 31227, 31228; KEGG R05032, R06174; MetaNetX MNXR139325

12. Fatty-acid-CoA ligase (decanoate transport via vectoral Co-A coupling)
   ATP [cytosol] + Coenzyme A [cytosol] + Decanoate (n-C10:0) [periplasm] + H+ [periplasm] => AMP [cytosol] + Decanoyl-CoA (n-C10:0CoA) [cytosol] + H+ [cytosol] + Diphosphate [cytosol]
   Genes: k141_113_43 or k141_124_80 or k141_221_2 or k141_40_27
   MetaNetX MNXR99142

13. Fatty-acid-CoA thioesterase (decanoate), EC 3.1.2.2
   Decanoyl-CoA (n-C10:0CoA) + H2O => Coenzyme A + Decanoate (n-C10:0) + H+  (cytosol)
   MetaNetX MNXR99127

14. Fatty-acid-CoA ligase (dodecanoate transport via vectoral Co-A coupling)
   ATP [cytosol] + Coenzyme A [cytosol] + Dodecanoate (n-C12:0) [periplasm] + H+ [periplasm] => AMP [cytosol] + Dodecanoyl-CoA (n-C12:0CoA) [cytosol] + H+ [cytosol] + Diphosphate [cytosol]
   Genes: k141_113_43 or k141_124_80 or k141_221_2 or k141_40_27
   MetaNetX MNXR99144

15. Fatty-acid-CoA thioesterase (dodecanoate), EC 3.1.2.2
   Dodecanoyl-CoA (n-C12:0CoA) + H2O => Coenzyme A + Dodecanoate (n-C12:0) + H+  (cytosol)
   MetaNetX MNXR99128

16. Fatty-acid-CoA ligase (tetradecanoate transport via vectoral Co-A coupling)
   ATP [cytosol] + Coenzyme A [cytosol] + H+ [periplasm] + Tetradecanoate (n-C14:0) [periplasm] => AMP [cytosol] + H+ [cytosol] + Diphosphate [cytosol] + Tetradecanoyl-CoA (n-C14:0CoA) [cytosol]
   Genes: k141_113_43 or k141_124_80 or k141_221_2 or k141_40_27
   MetaNetX MNXR99147

17. Fatty-acid-CoA thioesterase (tetradecanoate), EC 3.1.2.2
   H2O + Tetradecanoyl-CoA (n-C14:0CoA) => Coenzyme A + H+ + Tetradecanoate (n-C14:0)  (cytosol)
   MetaNetX MNXR99129

18. Fatty-acid-CoA ligase (tetradecenoate transport via vectoral Co-A coupling)
   ATP [cytosol] + Coenzyme A [cytosol] + H+ [periplasm] + Tetradecenoate (n-C14:1) [periplasm] => AMP [cytosol] + H+ [cytosol] + Diphosphate [cytosol] + Tetradecenoyl-CoA (n-C14:1CoA) [cytosol]
   Genes: k141_113_43 or k141_124_80 or k141_221_2 or k141_40_27
   MetaNetX MNXR99149

19. Fatty-acid-CoA thioesterase (tetradecenoate)
   H2O + Tetradecenoyl-CoA (n-C14:1CoA) => Coenzyme A + H+ + Tetradecenoate (n-C14:1)  (cytosol)
   MetaNetX MNXR99130

20. Fatty-acid-CoA ligase (hexadecanoate transport via vectoral Co-A coupling)
   ATP [cytosol] + Coenzyme A [cytosol] + H+ [periplasm] + Hexadecanoate (n-C16:0) [periplasm] => AMP [cytosol] + H+ [cytosol] + Palmitoyl-CoA (n-C16:0CoA) [cytosol] + Diphosphate [cytosol]
   Genes: k141_113_43 or k141_124_80 or k141_221_2 or k141_40_27
   Rhea 51716, 51717; MetaNetX MNXR99155

21. Fatty-acid-CoA thioesterase (hexadecanoate), EC 3.1.2.2, 3.1.2.22
   H2O + Palmitoyl-CoA (n-C16:0CoA) => Coenzyme A + H+ + Hexadecanoate (n-C16:0)  (cytosol)
   Rhea 16645, 16646; KEGG R01274; MetaNetX MNXR99131

22. Fatty-acid-CoA ligase (hexadecenoate transport via vectoral Co-A coupling)
   ATP [cytosol] + Coenzyme A [cytosol] + H+ [periplasm] + Hexadecenoate (n-C16:1) [periplasm] => AMP [cytosol] + H+ [cytosol] + Hexadecenoyl-CoA (n-C16:1CoA) [cytosol] + Diphosphate [cytosol]
   Genes: k141_113_43 or k141_124_80 or k141_221_2 or k141_40_27
   MetaNetX MNXR99158

23. Fatty-acid-CoA thioesterase (hexadecenoate)
   H2O + Hexadecenoyl-CoA (n-C16:1CoA) => Coenzyme A + H+ + Hexadecenoate (n-C16:1)  (cytosol)
   MetaNetX MNXR99132

24. Fatty-acid-CoA ligase (octadecanoate transport via vectoral Co-A coupling)
   ATP [cytosol] + Coenzyme A [cytosol] + H+ [periplasm] + Octadecanoate (n-C18:0) [periplasm] => AMP [cytosol] + H+ [cytosol] + Diphosphate [cytosol] + Stearoyl-CoA (n-C18:0CoA) [cytosol]
   Genes: k141_113_43 or k141_124_80 or k141_221_2 or k141_40_27
   Rhea 51720, 51721; MetaNetX MNXR99167

25. Fatty-acid-CoA ligase (octadecenoate transport via vectoral Co-A coupling)
   ATP [cytosol] + Coenzyme A [cytosol] + H+ [periplasm] + Octadecenoate (n-C18:1) [periplasm] => AMP [cytosol] + H+ [cytosol] + Octadecenoyl-CoA (n-C18:1CoA) [cytosol] + Diphosphate [cytosol]
   Genes: k141_113_43 or k141_124_80 or k141_221_2 or k141_40_27
   MetaNetX MNXR99173

26. Fatty-acid-CoA thioesterase (octadecenoate)
   H2O + Octadecenoyl-CoA (n-C18:1CoA) => Coenzyme A + H+ + Octadecenoate (n-C18:1)  (cytosol)
   MetaNetX MNXR99134

27. Fatty-acid-CoA ligase (hexanoate transport via vectoral Co-A coupling)
   ATP [cytosol] + Coenzyme A [cytosol] + H+ [periplasm] + Hexanoate (n-C6:0) [periplasm] => AMP [cytosol] + H+ [cytosol] + Hexanoyl-CoA (n-C6:0CoA) [cytosol] + Diphosphate [cytosol]
   Genes: k141_113_43 or k141_124_80 or k141_221_2 or k141_40_27
   MetaNetX MNXR99204

28. Fatty-acid-CoA thioesterase (hexanoate)
   H2O + Hexanoyl-CoA (n-C6:0CoA) => Coenzyme A + H+ + Hexanoate (n-C6:0)  (cytosol)
   MetaNetX MNXR99139

29. Fatty-acid-CoA ligase (octanoate transport via vectoral Co-A coupling)
   ATP [cytosol] + Coenzyme A [cytosol] + H+ [periplasm] + Octanoate (n-C8:0) [periplasm] => AMP [cytosol] + H+ [cytosol] + Octanoyl-CoA (n-C8:0CoA) [cytosol] + Diphosphate [cytosol]
   Genes: k141_113_43 or k141_124_80 or k141_221_2 or k141_40_27
   Rhea 51824, 51825; MetaNetX MNXR99206

30. Glucosamine-1-phosphate N-acetyltransferase, EC 2.3.1.157, 2.3.1.4
   Acetyl-CoA + D-Glucosamine 1-phosphate => N-Acetyl-D-glucosamine 1-phosphate + Coenzyme A + H+  (cytosol)
   Genes: k141_184_86 or k141_263_28 or k141_85_4
   MetaNetX MNXR99841

31. UDP-N-acetylglucosamine diphosphorylase, EC 2.7.7.23
   N-Acetyl-D-glucosamine 1-phosphate + H+ + UTP => Diphosphate + UDP-N-acetyl-D-glucosamine  (cytosol)
   Genes: k141_184_86 or k141_263_28 or k141_85_4
   MetaNetX MNXR105033

32. UDP-N-acetylglucosamine 1-carboxyvinyltransferase, EC 2.5.1.7
   Phosphoenolpyruvate + UDP-N-acetyl-D-glucosamine => Phosphate + UDP-N-acetyl-3-O-(1-carboxyvinyl)-D-glucosamine  (cytosol)
   Genes: k141_126_30
   Rhea 18681, 18682; KEGG R00660; MetaNetX MNXR105032

33. UDP-N-acetylenolpyruvoylglucosamine reductase, EC 1.3.1.98
   H+ + Nicotinamide adenine dinucleotide phosphate - reduced + UDP-N-acetyl-3-O-(1-carboxyvinyl)-D-glucosamine => Nicotinamide adenine dinucleotide phosphate + UDP-N-acetylmuramate  (cytosol)
   Genes: k141_258_18
   Rhea 12248, 12249; KEGG R03192; MetaNetX MNXR141027

34. UDP-N-acetylmuramoyl-L-alanine synthetase, EC 6.3.2.8
   L-Alanine + ATP + UDP-N-acetylmuramate => ADP + H+ + Phosphate + UDP-N-acetylmuramoyl-L-alanine  (cytosol)
   Genes: k141_28_17 or k141_28_21
   Rhea 23372, 23373; KEGG R03193; MetaNetX MNXR141024

35. UDP-N-acetylmuramoyl-L-alanyl-D-glutamate synthetase, EC 6.3.2.9
   ATP + D-Glutamate + UDP-N-acetylmuramoyl-L-alanine => ADP + H+ + Phosphate + UDP-N-acetylmuramoyl-L-alanyl-D-glutamate  (cytosol)
   Genes: k141_28_21
   Rhea 16429, 16430; KEGG R02783; MetaNetX MNXR105038

36. UDP-N-acetylmuramoyl-L-alanyl-D-glutamyl-meso-2,6-diaminopimelate synthetase, EC 6.3.2.13
   Meso-2,6-Diaminoheptanedioate + ATP + UDP-N-acetylmuramoyl-L-alanyl-D-glutamate => ADP + H+ + Phosphate + UDP-N-acetylmuramoyl-L-alanyl-D-gamma-glutamyl-meso-2,6-diaminopimelate  (cytosol)
   Genes: k141_28_23
   MetaNetX MNXR105013

37. UTP-glucose-1-phosphate uridylyltransferase (irreversible), EC 2.7.7.64, 2.7.7.9
   D-Glucose 1-phosphate + H+ + UTP => Diphosphate + UDPglucose  (cytosol)
   Genes: k141_109_10 or k141_85_4
   Rhea 19889, 19890; KEGG R00289; MetaNetX MNXR143121

38. Glutamine-fructose-6-phosphate transaminase, EC 2.6.1.16
   D-Fructose 6-phosphate + L-Glutamine => D-Glucosamine 6-phosphate + L-Glutamate  (cytosol)
   Genes: k141_160_18 or k141_269_19
   MetaNetX MNXR100107

39. Phosphoglucosamine mutase, EC 5.4.2.10
   D-Glucosamine 1-phosphate <=> D-Glucosamine 6-phosphate  (cytosol)
   Genes: k141_194_38 or k141_55_1
   Rhea 23424, 23425; KEGG R02060; MetaNetX MNXR102526

40. Glutamate racemase, EC 5.1.1.3
   D-Glutamate <=> L-Glutamate  (cytosol)
   Genes: k141_148_21
   Rhea 12813, 12814; KEGG R00260; MetaNetX MNXR100288

41. Mannose-1-phosphate guanylyltransferase (GDP), EC 2.7.7.22
   GDP + H+ + D-Mannose 1-phosphate => GDP-D-mannose + Phosphate  (cytosol)
   Genes: k141_109_10 or k141_19_46 or k141_221_1 or k141_269_15
   Rhea 12905, 12906; KEGG R00883; MetaNetX MNXR101376

42. Myo-inositol 1-phosphatase, EC 3.1.3.25
   H2O + 1D-myo-Inositol 1-phosphate => Myo-Inositol + Phosphate  (cytosol)
   Genes: k141_221_25
   Rhea 27670, 27671; KEGG R01185; MetaNetX MNXR101570

43. Undecaprenyl-diphosphatase
   H2O + Undecaprenyl diphosphate => H+ + Phosphate + Undecaprenyl phosphate  (cytosol)
   Genes: k141_181_10 or k141_81_9
   Rhea 17069, 17070; MetaNetX MNXR105042

44. Undecaprenyl-diphosphatase (periplasm)
   H2O + Undecaprenyl diphosphate => H+ + Phosphate + Undecaprenyl phosphate  (extracellular space)
   Genes: k141_181_10
   Rhea 17069, 17070; MetaNetX MNXR105042